MetaCyc:1,4-dihydroxy-2-naphthoate biosynthesis II (plants) in an organism or community that the file does not name
Subsystem of Model Exported from COBRA Toolbox (emilpaulitz/PCM), a genome-scale metabolic model of an organism or community that the file does not name. It holds 10 reactions and 2 genes.

1. 4-(2-carboxyphenyl)-4-oxobutanoyl-CoA dehydratase (cyclizing)
   2-Succinylbenzoyl-CoA => H2O, water + 1,4-Dihydroxy-2-naphthoyl-CoA  (chloroplast)
   Note: Evidence and GPR from Uniprot or BRENDA

2. 1,4-dihydroxy-2-naphthoyl-CoA hydrolase
   H2O, water + 1,4-Dihydroxy-2-naphthoyl-CoA => 4 H+, proton + 1,4-Dihydroxy-2-naphthoate + CoA  (chloroplast)

3. chorismate hydroxymutase
   2 H+, proton + Chorismate => Isochorismate  (chloroplast)
   Genes: ATSus_1_1G27570

4. chorismate hydroxymutase (reversible)
   Isochorismate => 2 H+, proton + Chorismate  (chloroplast)
   Genes: ATSus_1_1G27570

5. chorismate hydroxymutase
   2 H+, proton + Chorismate => Isochorismate  (chloroplast)
   Genes: ATSus_1_1G66590

6. chorismate hydroxymutase (reversible)
   Isochorismate => 2 H+, proton + Chorismate  (chloroplast)
   Genes: ATSus_1_1G66590

7. 1,4-dihydroxy-2-naphthoyl-CoA hydrolase (reversible)
   4 H+, proton + 1,4-Dihydroxy-2-naphthoate + CoA => H2O, water + 1,4-Dihydroxy-2-naphthoyl-CoA  (chloroplast)

8. 2-succinyl-5-enolpyruvyl-6-hydroxy-3-cyclohexene-1-carboxylate synthase
   alpha-Ketoglutarate, 2-Oxoglutarate + 2 H+, proton + Isochorismate => 2-Succinyl-5-enolpyruvyl-6-hydroxy-3-cyclohexene-1-carboxylate + CO2, carbon dioxide  (chloroplast)
   Note: Imported from aragem model, gpr from Uniprot

9. 2-succinyl-6-hydroxy-2,4-cyclohexadiene-1-carboxylate synthase
   2-Succinyl-5-enolpyruvyl-6-hydroxy-3-cyclohexene-1-carboxylate => Pyruvate + H+, proton + (1R,6R)-6-Hydroxy-2-succinylcyclohexa-2,4-diene-1-carboxylate  (chloroplast)
   Note: Imported from aragem model, gpr from Uniprot

10. (1R,6R)-6-hydroxy-2-succinylcyclohexa-2,4-diene-1-carboxylate hydrolyase (2-succinylbenzoate-forming)
   (1R,6R)-6-Hydroxy-2-succinylcyclohexa-2,4-diene-1-carboxylate => H2O, water + 2-Succinylbenzoate  (chloroplast)
   Note: Imported from aragem model, gpr from Uniprot

Genes: ATSus_1_1G27570, ATSus_1_1G66590